Vitamin B6 metabolism in Lactobacillus iners
Subsystem of 147802.91 (emmamglass/ProbioticsAndWomensHealth), a genome-scale metabolic model of Lactobacillus iners. It holds 5 reactions and 2 genes.
The model file names no subsystems; reactions are grouped by the subsystem or pathway that their identifiers have in BiGG, VMH, KEGG or MetaCyc, so a group may be only a fragment of its pathway.
Gene identifiers with a prefix, such as rhj:HZY79_12550, appear to be sequence matches in KEGG and can belong to other species.

1. NAD-dependent threonine 4-phosphate dehydrogenase (rxn03951_c), EC 1.1.1.262
   4-(Phosphonooxy)-threonine + NAD <-> 2-Amino-3-oxo-4-phosphonooxybutyrate + NADH + H+  (cytosol)
   Genes: rhj:HZY79_12550

2. rxn05116 (rxn05116_c)
   H+ + 2-Amino-3-oxo-4-phosphonooxybutyrate -> CO2 + 3-Amino-2-oxopropyl phosphate  (cytosol)
   Genes: rhj:HZY79_12550

3. Rxnbwi-11.D (rxn38691_c), EC 2.7.1.35
   Pyridoxal + ATP <-> Pyridoxal phosphate + ADP + H+  (cytosol)
   Genes: lfe:LAF_0938

4. 2.7.1.35 (Plastidal) (rxn38692_c), EC 2.7.1.-
   Pyridoxol + ATP <-> Pyridoxine phosphate + ADP + H+  (cytosol)
   Genes: lfe:LAF_0938

5. 2.7.1.35 (Plastidal) (rxn38694_c)
   PM + ATP <-> Pyridoxamine phosphate + ADP + H+  (cytosol)
   Genes: lfe:LAF_0938